Path2Models BMID000000141251: Methane metabolism
Organism: Acetobacter pasteurianus IFO 3283-03
26 reactions and 35 genes.
The model assigns no subsystems; reactions are grouped by the KEGG pathway of their KEGG reaction, so a group may be only a fragment of its pathway. Arrows are two-way because the pipeline did not curate directions.

reaction | equation | compartment | EC | gene rule | PMID
MNXR2184_i: D-fructose-1,6-bisphosphate D-glyceraldehyde-3-phosphate-lyase (glycerone-phosphate-forming) | D-fructofuranose 1,6-bisphosphate(4-) <=> D-glyceraldehyde 3-phosphate + glycerone phosphate | intracellular | 4.1.2.13 | APA03_02600 | -
MNXR39683_i: D-Fructose-1,6-bisphosphate 1-phosphohydrolase | H2O + D-fructofuranose 1,6-bisphosphate(4-) <=> beta-D-fructofuranose 6-phosphate(2-) + phosphate | intracellular | 3.1.3.11 | APA03_21350 | -
MNXR39694_i: ATP:D-fructose-6-phosphate 1-phosphotransferase | H(+) + D-fructofuranose 1,6-bisphosphate(4-) + ADP <=> ATP + beta-D-fructofuranose 6-phosphate(2-) | intracellular | 2.7.1.11 | APA03_21350 | -
MNXR32268_i: 3-Phosphoserine:2-oxoglutarate aminotransferase | 2-oxoglutarate + O-phospho-L-serine <=> 3-phospho-hydroxypyruvate + L-glutamate | intracellular | 2.6.1.52 | APA03_00230 | -
MNXR4184_i: 3-Phospho-D-glycerate:NAD+ 2-oxidoreductase | H(+) + NADH(2-) + 3-phospho-hydroxypyruvate <=> 3-phospho-D-glycerate + NAD(+) | intracellular | 1.1.1.95 | APA03_11910 | -
MNXR4195_i: 2-Phospho-D-glycerate 2,3-phosphomutase | 3-phospho-D-glycerate <=> 2-phospho-D-glycerate | intracellular | 5.4.2.1, 5.4.2.4 | APA03_04130 or APA03_09840 | -
MNXR1898_i: 2-phospho-D-glycerate hydro-lyase (phosphoenolpyruvate-forming) | H2O + phosphoenolpyruvate <=> 2-phospho-D-glycerate | intracellular | 4.2.1.11 | APA03_10980 | -
MNXR2769_i: D-Glycerate:NAD+ 2-oxidoreductase | H(+) + NADH(2-) + 3-hydroxypyruvate <=> D-glycerate + NAD(+) | intracellular | 1.1.1.26, 1.1.1.29, 1.1.1.79, 1.1.1.81 | APA03_00840 or APA03_05700 | -
MNXR2200_i: Formate:NAD+ oxidoreductase | formate + NAD(+) <=> NADH(2-) + CO(2) | intracellular | 1.2.1.2 | APA03_14840 or APA03_14850 or APA03_14860 | -
MNXR4381_i: phosphate:oxaloacetate carboxy-lyase (adding phosphate;phosphoenolpyruvate-forming) | H(+) + oxaloacetate + phosphate <=> CO(2) + H2O + phosphoenolpyruvate | intracellular | 4.1.1.31 | APA03_16650 | -
MNXR56605_i: pyruvate:ferredoxin 2-oxidoreductase (CoA-acetylating) | H(+) + CO(2) + reduced ferredoxin + acetyl-CoA(4-) <=> CoA + oxidized ferredoxin + pyruvate | intracellular | 1.2.7.-, 1.2.7.1 | APA03_05940 or APA03_05950 or APA03_05960 or APA03_07680 or APA03_12150 or APA03_12160 or APA03_12170 or APA03_12180 or APA03_14730 | -
MNXR4414_i: ATP:pyruvate,water phosphotransferase | H2O + pyruvate + ATP <=> 2 H(+) + AMP + phosphoenolpyruvate + phosphate | intracellular | 2.7.9.2 | APA03_06160 | -
MNXR6148_i: formate:NADP+ oxidoreductase | formate + NADP(+) <=> CO(2) + NADPH | intracellular | 1.2.1.2, 1.2.1.43 | APA03_14840 or APA03_14850 or APA03_14860 | -
MNXR2062_i: S-(hydroxymethyl)glutathione dehydrogenase | H(+) + NADH(2-) + S-formylglutathionate(1-) <=> S-(hydroxymethyl)glutathione(1-) + NAD(+) | intracellular | 1.-.-.-, 1.1.1.284 | APA03_12700 | -
MNXR640_i: methanol:NAD+ oxidoreductase | H(+) + NADH(2-) + formaldehyde <=> methanol + NAD(+) | intracellular | 1.1.1.244 | APA03_13180 | -
MNXR10335_i: Methanol:oxygen oxidereductase | hydrogen peroxide + formaldehyde <=> methanol + dioxygen | intracellular | 1.1.3.13 | APA03_13180 | -
MNXR14745_i: methanol:ferricytochrome-c oxidoreductase | 2 H(+) + 2 ferrocytochrome c + formaldehyde <=> methanol + 2 ferricytochrome c | intracellular | 1.1.2.7 | APA03_13180 | -
MNXR4486_i: O-phospho-L-serine phosphohydrolase | H2O + O-phospho-L-serine <=> L-serine + phosphate | intracellular | 3.1.3.2, 3.1.3.26, 3.1.3.3, 3.1.3.8 | APA03_19290 | -
MNXR2619_i: 5,10-Methylenetetrahydrofolate:glycine hydroxymethyltransferase | (6R)-5,10-methylenetetrahydrofolate + H2O + glycine <=> L-serine + (6S)-5,6,7,8-tetrahydrofolate | intracellular | 2.1.2.1 | APA03_19360 or APA03_24240 | -
MNXR18595_i: 5,10-methylenetetrahydromethanopterin:glycine hydroxymethyltransferase | H2O + glycine + 5,10-methylenetetrahydromethanopterin(3-) <=> L-serine + 5,6,7,8-tetrahydromethanopterin(3-) | intracellular | 2.1.2.-, 2.1.2.1 | APA03_19360 | -
MNXR5465_i: L-Serine:glyoxylate aminotransferase | L-serine + glyoxylate <=> glycine + 3-hydroxypyruvate | intracellular | 2.6.1.45 | APA03_19360 | -
MNXR4502_i: acetyl-CoA:phosphate acetyltransferase | CoA + acetyl phosphate(2-) <=> acetyl-CoA(4-) + phosphate | intracellular | 2.3.1.8 | APA03_14710 | -
MNXR453_i: Acetate:CoA ligase (AMP-forming) | diphosphate(3-) + AMP + acetyl-CoA(4-) <=> CoA + acetate + ATP | intracellular | 6.2.1.1 | APA03_03620 or APA03_07080 | -
MNXR390_i: ATP:acetate phosphotransferase | acetyl phosphate(2-) + ADP <=> acetate + ATP | intracellular | 2.7.2.1, 2.7.2.15 | APA03_14700 | -
MNXR4826_i: S-Formylglutathione hydrolase | H2O + S-formylglutathionate(1-) <=> H(+) + formate + glutathione | intracellular | 3.1.2.12 | APA03_10150 | -
MNXR57492_i: methylamine:amicyanin oxidoreductase (deaminating) | NH4(+) + a reduced amicyanin + formaldehyde <=> Amicyanin + H2O + methylammonium | intracellular | 1.4.9.1 | APA03_04540 or APA03_04570 | -